Lactobacillus reuteri SD2112 (Tjmoutinho/Lactobacillus): Atrazine degradation
Organism: Limosilactobacillus reuteri SD2112
4 reactions and 3 genes.
The model file names no subsystems; reactions are grouped by the subsystem or pathway that their identifiers have in BiGG, VMH, KEGG or MetaCyc, so a group may be only a fragment of its pathway.

reaction | equation | compartment | EC | gene rule | PMID
rxn04779 | H2O + H+ + Cyromazine ⇌ NH3 + N-Cyclopropylammeline | cytosol | 3.5.4.- | 491077_._3_._peg_._840 | -
rxn04780 | H2O + H+ + N-Cyclopropylammeline ⇌ NH3 + N-Cyclopropylammelide | cytosol | 3.5.4.- | 491077_._3_._peg_._840 | -
rxn04781 | H2O + H+ + N-Cyclopropylammelide ⇌ Cyanuric acid + Cyclopropylamine | cytosol | 3.5.4.- | 491077_._3_._peg_._840 | -
biuret amidohydrolase | H2O + Biuret ⇌ NH3 + Allophanate | cytosol | 3.5.1.84 | 491077_._3_._peg_._1250 or 491077_._3_._peg_._826 | -

Genes: 491077_._3_._peg_._840, 491077_._3_._peg_._1250, 491077_._3_._peg_._826